Cardiolipin Biosynthesis CL(14:0/18:0/22:5(7Z,10Z,13Z,16Z,19Z)/18:2(9Z,12Z)) (SMP0275158)

Organism: Mus musculus
Category: Metabolite Pathway / Metabolic

Summary
Cardiolipin (CL) is an important component of the inner mitochondrial membrane where it constitutes about 20% of the total lipid composition. It is essential for the optimal function of numerous enzymes that are involved in mitochondrial energy metabolism (Wikipedia). Cardiolipin biosynthesis occurs mainly in the mitochondria, but there also exists an alternative synthesis route for CDP-diacylglycerol that takes place in the endoplasmic reticulum. This second route may supplement this pathway. All membrane-localized enzymes are coloured dark green in the image. First, dihydroxyacetone phosphate (or glycerone phosphate) from glycolysis is used by the cytosolic enzyme glycerol-3-phosphate dehydrogenase [NAD(+)] to synthesize sn-glycerol 3-phosphate. Second, the mitochondrial outer membrane enzyme glycerol-3-phosphate acyltransferase esterifies an acyl-group to the sn-1 position of sn-glycerol 3-phosphate to form 1-acyl-sn-glycerol 3-phosphate (lysophosphatidic acid or LPA). Third, the enzyme 1-acyl-sn-glycerol-3-phosphate acyltransferase converts LPA into phosphatidic acid (PA or 1,2-diacyl-sn-glycerol 3-phosphate) by esterifying an acyl-group to the sn-2 position of the glycerol backbone. PA is then transferred to the inner mitochondrial membrane to continue cardiolipin synthesis. Fourth, magnesium-dependent phosphatidate cytidylyltransferase catalyzes the conversion of PA into CDP-diacylglycerol. Fifth, CDP-diacylglycerol--glycerol-3-phosphate 3-phosphatidyltransferase synthesizes phosphatidylglycerophosphate (PGP). Sixth, phosphatidylglycerophosphatase and protein-tyrosine phosphatase dephosphorylates PGP to form phosphatidylglycerol (PG). Last, cardiolipin synthase catalyzes the synthesis of cardiolipin by transferring a phosphatidyl group from a second CDP-diacylglycerol to PG. It requires a divalent metal cation cofactor.

Proteins
Glycerol-3-phosphate dehydrogenase [NAD(+)], cytoplasmic (Gpd1, P13707); Glycerol-3-phosphate dehydrogenase [NAD(+)], cytoplasmic (Gpd1, Q5DTS5); 1-Acyl-sn-glycerol-3-phosphate acyltransferase epsilon (Agpat5, Q9D1E8); 1-acyl-sn-glycerol-3-phosphate acyltransferase epsilon (Agpat5, Q8CGN6); Phosphatidate cytidylyltransferase 2 (Cds2, Q99L43); Phosphatidate cytidylyltransferase 2 (Cds2, Q6NSU1); CDP-diacylglycerol--glycerol-3-phosphate 3-phosphatidyltransferase, mitochondrial (Pgs1, Q8BHF7); CDP-diacylglycerol--glycerol-3-phosphate 3-phosphatidyltransferase, mitochondrial (Pgs1, Q8R4R7); Phosphatidylglycerophosphatase and protein-tyrosine phosphatase 1 (Ptpmt1, Q66GT5); Phosphatidylglycerophosphatase and protein-tyrosine phosphatase 1 (Ptpmt1, Q9D622); Glycerol-3-phosphate acyltransferase; Cardiolipin synthase

Genes in the diagram
Gpam, Crls1

Metabolites
CDP-DG(14:0/18:0); CDP-DG(22:5(7Z,10Z,13Z,16Z,19Z)/18:2(9Z,12Z)); Coenzyme A; Cytidine monophosphate; Cytidine triphosphate; Dihydroxyacetone phosphate; Glycerol 3-phosphate; Hydrogen Ion; LysoPA(14:0/0:0); NAD; NADH; PA(14:0/18:0); PG(16:0/16:0); PGP(14:0/18:0); Phosphate; Pyrophosphate; Stearoyl-CoA; Tetradecanoyl-CoA ; Water

Reactions among these elements
1. Dihydroxyacetone phosphate + NADH => Glycerol 3-phosphate + NAD; catalyst: Glycerol-3-phosphate dehydrogenase [NAD(+)], cytoplasmic (Gpd1)
2. CDP-DG(14:0/18:0) + Glycerol 3-phosphate => PGP(14:0/18:0) + Cytidine monophosphate; catalyst: CDP-diacylglycerol--glycerol-3-phosphate 3-phosphatidyltransferase, mitochondrial
3. Tetradecanoyl-CoA  + Glycerol 3-phosphate => Coenzyme A + LysoPA(14:0/0:0); catalyst: Glycerol-3-phosphate acyltransferase (Gpam), glycerol-3-phosphate acyltransferase
4. LysoPA(14:0/0:0) + Stearoyl-CoA => Coenzyme A + PA(14:0/18:0); catalyst: 1-Acyl-sn-glycerol-3-phosphate acyltransferase epsilon

References
PMID 3027100, PMID 3755721, PMID 3015943, PMID 1721057, PMID 16682971, PMID 16141072